A KEGG organism pathway
Organism: Bdellovibrio sp. KM01 (Prokaryotes > Bacteria > Bdellovibrionota > Bdellovibrio) (part 3 of 5)
Derived from the reference map by orthology, which does not show that the pathway is active here.

Reaction sequence 39
Step 4: New starting compound: L-Aspartate <=> beta-Alanine. L-Aspartate <=> beta-Alanine + CO2 (R00489, EC 4.1.1.11). Catalysed by aspartate 1-decarboxylase: HW988_17360.
Step 5: (R)-Pantoate + beta-Alanine <=> Pantothenate. ATP + (R)-Pantoate + beta-Alanine <=> AMP + Diphosphate + Pantothenate (R02473, EC 6.3.2.1). Catalysed by pantoate--beta-alanine ligase: panC (HW988_17345).

Reaction sequence 40 (genes listed for only part of it)
Step 1: L-Tyrosine <=> 3-(4-Hydroxyphenyl)pyruvate. L-Tyrosine + 2-Oxoglutarate <=> 3-(4-Hydroxyphenyl)pyruvate + L-Glutamate (R00734, EC 2.6.1.1, 2.6.1.9). Catalysed by aspartate aminotransferase: HW988_02805; histidinol-phosphate aminotransferase: HW988_14005.
Step 2: 3-(4-Hydroxyphenyl)pyruvate <=> Homogentisate. Reaction R02521. No gene is listed for this step.
Step 3: Homogentisate <=> 4-Maleylacetoacetate. Homogentisate + Oxygen <=> 4-Maleylacetoacetate (R02519, EC 1.13.11.5). Catalysed by homogentisate 1,2-dioxygenase: HW988_01440.
Step 4: 4-Maleylacetoacetate <=> 4-Fumarylacetoacetate (R03181, EC 5.2.1.2). Catalysed by maleylacetoacetate isomerase: maiA (HW988_01385).
Step 5: 4-Fumarylacetoacetate <=> Acetoacetate + Fumarate. Acetoacetate + Fumarate <=> 4-Fumarylacetoacetate + H2O (R01364, EC 3.7.1.2). Catalysed by fumarylacetoacetate (FAA) hydrolase: HW988_01400.

Reaction sequence 41 (genes listed for only part of it)
Step 1: D-Erythrose 4-phosphate <=> 4-Phospho-D-erythronate. Reaction R01825. No gene is listed for this step.
Step 2: 4-Phospho-D-erythronate <=> 2-Oxo-3-hydroxy-4-phosphobutanoate. Reaction R04210. No gene is listed for this step.
Step 3: 2-Oxo-3-hydroxy-4-phosphobutanoate <=> O-Phospho-4-hydroxy-L-threonine. Reaction R05085. No gene is listed for this step.
Step 4: O-Phospho-4-hydroxy-L-threonine <=> 2-Amino-3-oxo-4-phosphonooxybutyrate. O-Phospho-4-hydroxy-L-threonine + NAD+ <=> 2-Amino-3-oxo-4-phosphonooxybutyrate + NADH + H+ (R05681, EC 1.1.1.262). Catalysed by 4-hydroxythreonine-4-phosphate dehydrogenase: HW988_00065.
Step 5: 2-Amino-3-oxo-4-phosphonooxybutyrate <=> 3-Amino-2-oxopropyl phosphate. 2-Amino-3-oxo-4-phosphonooxybutyrate <=> 3-Amino-2-oxopropyl phosphate + CO2 (R07406, EC 1.1.1.262). Catalysed by 4-hydroxythreonine-4-phosphate dehydrogenase: HW988_00065.
Step 6: 3-Amino-2-oxopropyl phosphate <=> Pyridoxine phosphate. 3-Amino-2-oxopropyl phosphate + 1-Deoxy-D-xylulose 5-phosphate <=> Pyridoxine phosphate + Orthophosphate + 2 H2O (R05838, EC 2.6.99.2). Catalysed by pyridoxine 5-phosphate synthase: HW988_09990.
Step 7: Pyridoxine phosphate <=> Pyridoxal phosphate. Pyridoxine phosphate + Oxygen <=> Hydrogen peroxide + Pyridoxal phosphate (R00278, EC 1.4.3.5). Catalysed by pyridoxamine 5'-phosphate oxidase: pdxH (HW988_12685).

Reaction sequence 42 (genes listed for only part of it)
Step 1: Acetyl-CoA <=> Acetoacetyl-CoA. Reaction R00238 (HW988_09245, HW988_15525, HW988_10480), as in step 28 of reaction sequence 1.
Step 2: Acetoacetyl-CoA + Acetyl-CoA <=> (S)-3-Hydroxy-3-methylglutaryl-CoA. Reaction R01978. No gene is listed for this step.
Step 3: (S)-3-Hydroxy-3-methylglutaryl-CoA <=> (R)-Mevalonate. Reaction R02082. No gene is listed for this step.
Step 4: (R)-Mevalonate <=> (R)-5-Phosphomevalonate. ATP + (R)-Mevalonate <=> ADP + (R)-5-Phosphomevalonate (R02245, EC 2.7.1.36). Catalysed by mevalonate kinase: HW988_08030.
Step 5: (R)-5-Phosphomevalonate <=> (R)-5-Diphosphomevalonate. Reaction R03245. No gene is listed for this step.
Step 6: (R)-5-Diphosphomevalonate <=> Isopentenyl diphosphate. ATP + (R)-5-Diphosphomevalonate <=> ADP + Orthophosphate + Isopentenyl diphosphate + CO2 (R01121, EC 4.1.1.33). Catalysed by diphosphomevalonate decarboxylase: mvaD (HW988_08025).
Step 7: Isopentenyl diphosphate <=> Dimethylallyl diphosphate (R01123, EC 5.3.3.2). Catalysed by isopentenyl-diphosphate Delta-isomerase: HW988_08010.

Reaction sequence 43 (genes listed for only part of it)
Step 1: Acetyl-CoA <=> Malonyl-CoA. ATP + Acetyl-CoA + HCO3- <=> ADP + Orthophosphate + Malonyl-CoA (R00742, EC 6.4.1.2). Catalysed by acetyl-CoA carboxylase, biotin carboxylase subunit: accC (HW988_18795).
Step 2: Malonyl-CoA <=> Malonyl-[acyl-carrier protein]. Malonyl-CoA + Acyl-carrier protein <=> CoA + Malonyl-[acyl-carrier protein] (R01626, EC 2.3.1.39). Catalysed by [acyl-carrier-protein] S-malonyltransferase: HW988_05025, fabD (HW988_09555).
Step 3: From the substrate of step 1: Acetyl-CoA <=> Acetyl-[acyl-carrier protein]. Reaction R01624. No gene is listed for this step.
Step 4: Acetyl-[acyl-carrier protein] + Malonyl-[acyl-carrier protein] <=> Acetoacetyl-[acp]. Acetyl-[acyl-carrier protein] + Malonyl-[acyl-carrier protein] <=> Acetoacetyl-[acp] + CO2 + Acyl-carrier protein (R04355, EC 2.3.1.179). Catalysed by 3-oxoacyl-[acyl-carrier-protein] synthase II: fabF (HW988_09570), HW988_13285.
  Alternative to steps 3-4: Acetyl-CoA + Malonyl-[acyl-carrier protein] <=> Acetoacetyl-[acp]. Acetyl-CoA + Malonyl-[acyl-carrier protein] <=> Acetoacetyl-[acp] + CoA + CO2 (R10707, EC 2.3.1.180). Catalysed by 3-oxoacyl-[acyl-carrier-protein] synthase III: HW988_09550.

Reaction sequence 44 (genes listed for only part of it)
Step 1: AMP <=> IMP. Reaction R00181. No gene is listed for this step.
Step 2: IMP <=> Inosine. Reaction R01126. No gene is listed for this step.
Step 3: From the substrate of step 1: AMP <=> Adenosine. Reaction R00183. No gene is listed for this step.
Step 4: Adenosine <=> Inosine. Adenosine + H2O <=> Inosine + Ammonia (R01560, EC 3.5.4.4). Catalysed by adenosine deaminase: HW988_01555, add (HW988_17055); purine-nucleoside/S-methyl-5'-thioadenosine phosphorylase / adenosine deaminase: pgeF (HW988_18520).
Step 5: Inosine <=> Hypoxanthine. Inosine + Orthophosphate <=> Hypoxanthine + alpha-D-Ribose 1-phosphate (R01863, EC 2.4.2.1). Catalysed by purine-nucleoside phosphorylase: HW988_18775; purine-nucleoside/S-methyl-5'-thioadenosine phosphorylase / adenosine deaminase: pgeF.
Step 6: Hypoxanthine <=> Xanthine. Hypoxanthine + NAD+ + H2O <=> Xanthine + NADH + H+ (R01768, EC 1.17.1.4). Catalysed by xanthine dehydrogenase small subunit: HW988_08425; xanthine dehydrogenase large subunit: HW988_08420.
Step 7: Xanthine <=> Urate. Xanthine + NAD+ + H2O <=> Urate + NADH + H+ (R02103, EC 1.17.1.4). Catalysed by xanthine dehydrogenase small subunit: HW988_08425; xanthine dehydrogenase large subunit: HW988_08420.

Reaction sequence 45 (genes listed for only part of it)
Step 1: L-Methionine <=> S-Adenosyl-L-methionine. Orthophosphate + Diphosphate + S-Adenosyl-L-methionine <=> ATP + L-Methionine + H2O (R00177, EC 2.5.1.6). Catalysed by S-adenosylmethionine synthetase: HW988_15170.
Step 2: S-Adenosyl-L-methionine <=> S-Adenosyl-L-homocysteine. Reaction R04858. No gene is listed for this step.
Step 3: S-Adenosyl-L-homocysteine <=> L-Homocysteine. S-Adenosyl-L-homocysteine + H2O <=> Adenosine + L-Homocysteine (R00192, EC 3.13.2.1). Catalysed by adenosylhomocysteinase: HW988_06450.
Step 4: L-Serine + L-Homocysteine <=> L-Cystathionine. Reaction R01290 (HW988_18545), as in step 1 of reaction sequence 23.

Reaction sequence 46 (genes listed for only part of it)
Step 1: L-Arginine <=> Agmatine. L-Arginine <=> Agmatine + CO2 (R00566, EC 4.1.1.19). Catalysed by arginine decarboxylase: speA (HW988_01810).
Step 2: Agmatine <=> Putrescine. Agmatine + H2O <=> Putrescine + Urea (R01157, EC 3.5.3.11). Catalysed by agmatinase: HW988_01780.
Step 3: New starting compound: S-Adenosyl-L-methionine <=> S-Adenosylmethioninamine. Reaction R00178. No gene is listed for this step.
Step 4: S-Adenosylmethioninamine + Putrescine <=> Spermidine. S-Adenosylmethioninamine + Putrescine <=> 5'-Methylthioadenosine + Spermidine (R01920, EC 2.5.1.16). Catalysed by spermidine synthase: HW988_00425, HW988_08195, speE (HW988_17525).

Reaction sequence 47 (genes listed for only part of it)
Step 1: Sedoheptulose 7-phosphate <=> D-glycero-beta-D-manno-Heptose 7-phosphate. Reaction R05645. No gene is listed for this step.
Step 2: D-glycero-beta-D-manno-Heptose 7-phosphate <=> D-glycero-beta-D-manno-Heptose 1,7-bisphosphate. ATP + D-glycero-beta-D-manno-Heptose 7-phosphate <=> ADP + D-glycero-beta-D-manno-Heptose 1,7-bisphosphate (R05646, EC 2.7.1.167). Catalysed by D-glycero-beta-D-manno-heptose-7-phosphate kinase: rfaE1 (HW988_15740).
Step 3: D-glycero-beta-D-manno-Heptose 1,7-bisphosphate <=> D-glycero-beta-D-manno-Heptose 1-phosphate. Reaction R05647. No gene is listed for this step.
Step 4: D-glycero-beta-D-manno-Heptose 1-phosphate <=> ADP-D-glycero-beta-D-manno-heptose. ATP + D-glycero-beta-D-manno-Heptose 1-phosphate <=> Diphosphate + ADP-D-glycero-beta-D-manno-heptose (R05644, EC 2.7.7.70). Catalysed by D-glycero-beta-D-manno-heptose 1-phosphate adenylyltransferase: rfaE2 (HW988_02970).
Step 5: ADP-D-glycero-beta-D-manno-heptose <=> ADP-L-glycero-beta-D-manno-heptose (R05176, EC 5.1.3.20). Catalysed by ADP-L-glycero-D-manno-heptose 6-epimerase: rfaD (HW988_17260).

Reaction sequence 48 (genes listed for only part of it)
Step 1: Tetrahydrofolate <=> 5,10-Methylenetetrahydrofolate. 5,10-Methylenetetrahydrofolate + Glycine + H2O <=> Tetrahydrofolate + L-Serine (R00945, EC 2.1.2.1). Catalysed by glycine hydroxymethyltransferase: HW988_09580.
Step 2: 5,10-Methylenetetrahydrofolate <=> 5,10-Methenyltetrahydrofolate. 5,10-Methylenetetrahydrofolate + NADP+ <=> 5,10-Methenyltetrahydrofolate + NADPH (R01220, EC 1.5.1.5). Catalysed by methylenetetrahydrofolate dehydrogenase (NADP+) / methenyltetrahydrofolate cyclohydrolase: folD (HW988_02865).
Step 3: 5,10-Methenyltetrahydrofolate <=> 10-Formyltetrahydrofolate. 5,10-Methenyltetrahydrofolate + H2O <=> 10-Formyltetrahydrofolate + H+ (R01655, EC 3.5.4.9). Catalysed by methylenetetrahydrofolate dehydrogenase (NADP+) / methenyltetrahydrofolate cyclohydrolase: folD.
Step 4: 10-Formyltetrahydrofolate <=> Tetrahydrofolate. Reaction R00943. No gene is listed for this step.

Reaction sequence 49 (genes listed for only part of it)
Step 1: D-Glucose 1-phosphate <=> dTDP-glucose. dTTP + D-Glucose 1-phosphate <=> Diphosphate + dTDP-glucose (R02328, EC 2.7.7.24). Catalysed by glucose-1-phosphate thymidylyltransferase: rfbA (HW988_08545).
Step 2: dTDP-glucose <=> dTDP-4-oxo-6-deoxy-D-glucose. dTDP-glucose <=> dTDP-4-oxo-6-deoxy-D-glucose + H2O (R06513, EC 4.2.1.46). Catalysed by dTDP-glucose 4,6-dehydratase: rfbB (HW988_08540).
Step 3: dTDP-4-oxo-6-deoxy-D-glucose <=> dTDP-4-dehydro-beta-L-rhamnose. Reaction R06514. No gene is listed for this step.
Step 4: dTDP-4-dehydro-beta-L-rhamnose <=> dTDP-L-rhamnose. dTDP-L-rhamnose + NADP+ <=> dTDP-4-dehydro-beta-L-rhamnose + NADPH + H+ (R02777, EC 1.1.1.133). Catalysed by dTDP-4-dehydrorhamnose reductase: HW988_08675.

Reaction sequence 50 (genes listed for only part of it)
Step 1: GMP <=> Guanosine. Reaction R01227. No gene is listed for this step.
Step 2: Guanosine <=> Guanine. Guanosine + Orthophosphate <=> Guanine + alpha-D-Ribose 1-phosphate (R02147, EC 2.4.2.1). Catalysed by purine-nucleoside phosphorylase: HW988_18775; purine-nucleoside/S-methyl-5'-thioadenosine phosphorylase / adenosine deaminase: pgeF.
Step 3: Guanine <=> Xanthine. Guanine + H2O <=> Xanthine + Ammonia (R01676, EC 3.5.4.3). Catalysed by guanine deaminase: HW988_00395.
Step 4: Xanthine <=> Urate. Reaction R02103 (HW988_08425, HW988_08420), as in step 7 of reaction sequence 44.

Reaction sequence 51 (genes listed for only part of it)
Step 1: alpha-D-Glucose <=> alpha-D-Glucose 6-phosphate. Reaction R01786 or R02189. No gene is listed for this step.
Step 2: alpha-D-Glucose 6-phosphate <=> D-Glucose 1-phosphate. D-Glucose 1-phosphate <=> alpha-D-Glucose 6-phosphate (R00959, EC 5.4.2.2). Catalysed by phosphomannomutase / phosphoglucomutase: HW988_00060.
Step 3: D-Glucose 1-phosphate <=> UDP-glucose. UTP + D-Glucose 1-phosphate <=> Diphosphate + UDP-glucose (R00289, EC 2.7.7.9). Catalysed by UTP--glucose-1-phosphate uridylyltransferase: galU (HW988_18440).

Reaction sequence 52 (genes listed for only part of it)
Step 1: D-Mannose <=> D-Mannose 6-phosphate. Reaction R01326. No gene is listed for this step.
Step 2: D-Mannose 6-phosphate <=> D-Mannose 1-phosphate (R01818, EC 5.4.2.8). Catalysed by phosphomannomutase: HW988_08725; phosphomannomutase / phosphoglucomutase: HW988_00060.
Step 3: D-Mannose 1-phosphate <=> GDP-mannose. GTP + D-Mannose 1-phosphate <=> Diphosphate + GDP-mannose (R00885, EC 2.7.7.13). Catalysed by mannose-1-phosphate guanylyltransferase: HW988_18390.

Further reactions
  Acetoacetyl-[acp] <=> (3R)-3-Hydroxybutanoyl-[acyl-carrier protein]. (3R)-3-Hydroxybutanoyl-[acyl-carrier protein] + NADP+ <=> Acetoacetyl-[acp] + NADPH + H+ (R04533, EC 1.1.1.100). Catalysed by 3-oxoacyl-[acyl-carrier protein] reductase: fabG (HW988_01345), fabG (HW988_09560), HW988_12565, fabG (HW988_13240).
  Butyryl-[acp] + Malonyl-[acyl-carrier protein] <=> 3-Oxohexanoyl-[acp]. Butyryl-[acp] + Malonyl-[acyl-carrier protein] <=> 3-Oxohexanoyl-[acp] + CO2 + Acyl-carrier protein (R04952, EC 2.3.1.179). Catalysed by 3-oxoacyl-[acyl-carrier-protein] synthase II: fabF, HW988_13285.
  3-Oxohexanoyl-[acp] <=> (3R)-3-Hydroxyhexanoyl-[acyl-carrier protein]. (3R)-3-Hydroxyhexanoyl-[acyl-carrier protein] + NADP+ <=> 3-Oxohexanoyl-[acp] + NADPH + H+ (R04953, EC 1.1.1.100). Catalysed by 3-oxoacyl-[acyl-carrier protein] reductase: fabG, HW988_12565.
  Hexanoyl-[acp] + Malonyl-[acyl-carrier protein] <=> 3-Oxooctanoyl-[acp]. Hexanoyl-[acp] + Malonyl-[acyl-carrier protein] <=> 3-Oxooctanoyl-[acp] + CO2 + Acyl-carrier protein (R04957, EC 2.3.1.179). Catalysed by 3-oxoacyl-[acyl-carrier-protein] synthase II: fabF, HW988_13285.
  3-Oxooctanoyl-[acp] <=> (3R)-3-Hydroxyoctanoyl-[acyl-carrier protein]. (3R)-3-Hydroxyoctanoyl-[acyl-carrier protein] + NADP+ <=> 3-Oxooctanoyl-[acp] + NADPH + H+ (R04536, EC 1.1.1.100). Catalysed by 3-oxoacyl-[acyl-carrier protein] reductase: fabG, HW988_12565.
  Octanoyl-[acp] + Malonyl-[acyl-carrier protein] <=> 3-Oxodecanoyl-[acp]. Octanoyl-[acp] + Malonyl-[acyl-carrier protein] <=> 3-Oxodecanoyl-[acp] + CO2 + Acyl-carrier protein (R04960, EC 2.3.1.179). Catalysed by 3-oxoacyl-[acyl-carrier-protein] synthase II: fabF, HW988_13285.
  3-Oxodecanoyl-[acp] <=> (3R)-3-Hydroxydecanoyl-[acyl-carrier protein]. (3R)-3-Hydroxydecanoyl-[acyl-carrier protein] + NADP+ <=> 3-Oxodecanoyl-[acp] + NADPH (R04534, EC 1.1.1.100). Catalysed by 3-oxoacyl-[acyl-carrier protein] reductase: fabG, HW988_12565.
  Decanoyl-[acp] + Malonyl-[acyl-carrier protein] <=> 3-Oxododecanoyl-[acp]. Decanoyl-[acp] + Malonyl-[acyl-carrier protein] <=> 3-Oxododecanoyl-[acp] + CO2 + Acyl-carrier protein (R04963, EC 2.3.1.179). Catalysed by 3-oxoacyl-[acyl-carrier-protein] synthase II: fabF, HW988_13285.
  3-Oxododecanoyl-[acp] <=> (3R)-3-Hydroxydodecanoyl-[acyl-carrier protein]. (3R)-3-Hydroxydodecanoyl-[acyl-carrier protein] + NADP+ <=> 3-Oxododecanoyl-[acp] + NADPH + H+ (R04964, EC 1.1.1.100). Catalysed by 3-oxoacyl-[acyl-carrier protein] reductase: fabG, HW988_12565.
  Dodecanoyl-[acyl-carrier protein] + Malonyl-[acyl-carrier protein] <=> 3-Oxotetradecanoyl-[acp]. Dodecanoyl-[acyl-carrier protein] + Malonyl-[acyl-carrier protein] <=> 3-Oxotetradecanoyl-[acp] + CO2 + Acyl-carrier protein (R04726, EC 2.3.1.179). Catalysed by 3-oxoacyl-[acyl-carrier-protein] synthase II: fabF, HW988_13285.
  3-Oxotetradecanoyl-[acp] <=> (3R)-3-Hydroxytetradecanoyl-[acyl-carrier protein]. (3R)-3-Hydroxytetradecanoyl-[acyl-carrier protein] + NADP+ <=> 3-Oxotetradecanoyl-[acp] + NADPH + H+ (R04566, EC 1.1.1.100). Catalysed by 3-oxoacyl-[acyl-carrier protein] reductase: fabG, HW988_12565.
  Tetradecanoyl-[acp] + Malonyl-[acyl-carrier protein] <=> 3-Oxohexadecanoyl-[acp]. Tetradecanoyl-[acp] + Malonyl-[acyl-carrier protein] <=> 3-Oxohexadecanoyl-[acp] + CO2 + Acyl-carrier protein (R04968, EC 2.3.1.179). Catalysed by 3-oxoacyl-[acyl-carrier-protein] synthase II: fabF, HW988_13285.
  3-Oxohexadecanoyl-[acp] <=> (3R)-3-Hydroxypalmitoyl-[acyl-carrier protein]. (3R)-3-Hydroxypalmitoyl-[acyl-carrier protein] + NADP+ <=> 3-Oxohexadecanoyl-[acp] + NADPH + H+ (R04543, EC 1.1.1.100). Catalysed by 3-oxoacyl-[acyl-carrier protein] reductase: fabG, HW988_12565.
  3-Oxopropanoate <=> 3-Hydroxypropanoate. 3-Hydroxypropanoate + NADP+ <=> 3-Oxopropanoate + NADPH + H+ (R09289, EC 1.1.1.-). Catalysed by 3-hydroxy acid dehydrogenase / malonic semialdehyde reductase: HW988_06360.
  3-Hydroxypropionyl-CoA <=> Propenoyl-CoA. 3-Hydroxypropionyl-CoA <=> Propenoyl-CoA + H2O (R03045, EC 4.2.1.17). Catalysed by 3-hydroxyacyl-CoA dehydrogenase / enoyl-CoA hydratase / 3-hydroxybutyryl-CoA epimerase: HW988_10475.
  Propanoyl-CoA <=> (S)-Methylmalonyl-CoA. ATP + Propanoyl-CoA + HCO3- <=> ADP + Orthophosphate + (S)-Methylmalonyl-CoA (R01859, EC 6.4.1.3). Catalysed by propionyl-CoA carboxylase beta subunit: HW988_18790.
  3-Oxo-OPC8-CoA <=> OPC6-CoA. OPC6-CoA + Acetyl-CoA <=> CoA + 3-Oxo-OPC8-CoA (R07891, EC 2.3.1.16). Catalysed by acetyl-CoA acyltransferase: HW988_10480.
  3-Oxo-OPC6-CoA <=> OPC4-CoA. OPC4-CoA + Acetyl-CoA <=> CoA + 3-Oxo-OPC6-CoA (R07895, EC 2.3.1.16). Catalysed by acetyl-CoA acyltransferase: HW988_10480.
  3-Oxo-OPC4-CoA <=> (+)-7-Isojasmonic acid CoA. (+)-7-Isojasmonic acid CoA + Acetyl-CoA <=> CoA + 3-Oxo-OPC4-CoA (R07899, EC 2.3.1.16). Catalysed by acetyl-CoA acyltransferase: HW988_10480.
  (R)-3-Hydroxybutanoyl-CoA <=> Crotonoyl-CoA. (R)-3-Hydroxybutanoyl-CoA <=> Crotonoyl-CoA + H2O (R03027, EC 4.2.1.55). Catalysed by 3-hydroxybutyryl-CoA dehydratase: HW988_15555.
  2-Oxoglutarate <=> L-Glutamate. L-Glutamate + NADP+ + H2O <=> 2-Oxoglutarate + Ammonia + NADPH + H+ (R00248, EC 1.4.1.3). Catalysed by glutamate dehydrogenase (NAD(P)+): HW988_15765.
  5'-Methylthioadenosine <=> 5-Methylthio-D-ribose. 5'-Methylthioadenosine + H2O <=> Adenine + 5-Methylthio-D-ribose (R01401, EC 3.2.2.9). Catalysed by adenosylhomocysteine nucleosidase: HW988_15185.
  5'-Methylthioadenosine <=> S-Methyl-5-thio-D-ribose 1-phosphate. 5'-Methylthioadenosine + Orthophosphate <=> Adenine + S-Methyl-5-thio-D-ribose 1-phosphate (R01402, EC 2.4.2.28). Catalysed by purine-nucleoside/S-methyl-5'-thioadenosine phosphorylase / adenosine deaminase: pgeF.
  (S)-3-Methyl-2-oxopentanoic acid <=> L-Isoleucine. L-Isoleucine + 2-Oxoglutarate <=> (S)-3-Methyl-2-oxopentanoic acid + L-Glutamate (R02199, EC 2.6.1.42). Catalysed by branched-chain amino acid aminotransferase: HW988_17115.
  5-Oxopentanoate <=> Glutarate. 5-Oxopentanoate + NAD+ + H2O <=> Glutarate + NADH + H+ (R02401, EC 1.2.1.20). Catalysed by succinate-semialdehyde dehydrogenase / glutarate-semialdehyde dehydrogenase: HW988_10020.
  Glutaryl-CoA <=> Crotonoyl-CoA. Glutaryl-CoA + Electron-transferring flavoprotein <=> Crotonoyl-CoA + Reduced electron-transferring flavoprotein + CO2 (R02488, EC 1.3.8.6). Catalysed by glutaryl-CoA dehydrogenase: HW988_03405.
  3-(Imidazol-4-yl)-2-oxopropyl phosphate <=> L-Histidinol phosphate. L-Histidinol phosphate + 2-Oxoglutarate <=> 3-(Imidazol-4-yl)-2-oxopropyl phosphate + L-Glutamate (R03243, EC 2.6.1.9). Catalysed by histidinol-phosphate aminotransferase: HW988_14005.
  alpha-D-Glucose 6-phosphate <=> beta-D-Glucose 6-phosphate (R02739, EC 5.3.1.9). Catalysed by glucose-6-phosphate isomerase: HW988_15690.
  Malonyl-[acp] methyl ester <=> 3-Ketoglutaryl-[acp] methyl ester. Malonyl-[acp] methyl ester + Malonyl-[acyl-carrier protein] <=> 3-Ketoglutaryl-[acp] methyl ester + CO2 + Acyl-carrier protein (R10115, EC 2.3.1.179). Catalysed by 3-oxoacyl-[acyl-carrier-protein] synthase II: fabF, HW988_13285.
  3-Ketoglutaryl-[acp] methyl ester <=> 3-Hydroxyglutaryl-[acp] methyl ester. 3-Ketoglutaryl-[acp] methyl ester + NADPH + H+ <=> 3-Hydroxyglutaryl-[acp] methyl ester + NADP+ (R10116, EC 1.1.1.100). Catalysed by 3-oxoacyl-[acyl-carrier protein] reductase: fabG, HW988_12565.
  Glutaryl-[acp] methyl ester <=> 3-Ketopimeloyl-[acp] methyl ester. Glutaryl-[acp] methyl ester + Malonyl-[acyl-carrier protein] <=> 3-Ketopimeloyl-[acp] methyl ester + CO2 + Acyl-carrier protein (R10119, EC 2.3.1.179). Catalysed by 3-oxoacyl-[acyl-carrier-protein] synthase II: fabF, HW988_13285.
  3-Ketopimeloyl-[acp] methyl ester <=> 3-Hydroxypimeloyl-[acp] methyl ester. 3-Ketopimeloyl-[acp] methyl ester + NADPH + H+ <=> 3-Hydroxypimeloyl-[acp] methyl ester + NADP+ (R10120, EC 1.1.1.100). Catalysed by 3-oxoacyl-[acyl-carrier protein] reductase: fabG, HW988_12565.
  Uridine <=> alpha-D-Ribose 1-phosphate. Uridine + Orthophosphate <=> Uracil + alpha-D-Ribose 1-phosphate (R01876, EC 2.4.2.2). Catalysed by pyrimidine-nucleoside phosphorylase: HW988_18770.
  Thiamin monophosphate <=> Thiamin diphosphate. ATP + Thiamin monophosphate <=> ADP + Thiamin diphosphate (R00617, EC 2.7.4.16). Catalysed by thiamine-monophosphate kinase: thiL (HW988_14255).
  2-Polyprenyl-6-hydroxyphenol <=> 2-Polyprenyl-6-methoxyphenol. 2-Polyprenyl-6-hydroxyphenol + S-Adenosyl-L-methionine <=> 2-Polyprenyl-6-methoxyphenol + S-Adenosyl-L-homocysteine (R08769, EC 2.1.1.222). Catalysed by 2-polyprenyl-6-hydroxyphenyl methylase / 3-demethylubiquinone-9 3-methyltransferase: ubiG (HW988_17580).
  2-Methoxy-6-all-trans-polyprenyl-1,4-benzoquinol <=> 5-Methoxy-2-methyl-3-(all-trans-polyprenyl)benzene-1,4-diol. S-Adenosyl-L-methionine + 2-Methoxy-6-all-trans-polyprenyl-1,4-benzoquinol <=> S-Adenosyl-L-homocysteine + 5-Methoxy-2-methyl-3-(all-trans-polyprenyl)benzene-1,4-diol (R09737, EC 2.1.1.201). Catalysed by demethylmenaquinone methyltransferase / 2-methoxy-6-polyprenyl-1,4-benzoquinol methylase: ubiE.
  3-Demethylubiquinol <=> Ubiquinol. S-Adenosyl-L-methionine + 3-Demethylubiquinol <=> S-Adenosyl-L-homocysteine + Ubiquinol (R12657, EC 2.1.1.64). Catalysed by 2-polyprenyl-6-hydroxyphenyl methylase / 3-demethylubiquinone-9 3-methyltransferase: ubiG.
  Cob(II)yrinate a,c diamide <=> Adenosyl cobyrinate a,c diamide. 2 ATP + 2 Cob(II)yrinate a,c diamide + [Reduced NADPH---hemoprotein reductase] <=> 2 Triphosphate + 2 Adenosyl cobyrinate a,c diamide + [Oxidized NADPH---hemoprotein reductase] (R12184, EC 2.5.1.17). Catalysed by cob(I)alamin adenosyltransferase: HW988_07885.
  5-Carboxy-2-pentenoyl-CoA <=> (3S)-3-Hydroxyadipyl-CoA. 5-Carboxy-2-pentenoyl-CoA + H2O <=> (3S)-3-Hydroxyadipyl-CoA (R06942, EC 4.2.1.17). Catalysed by 3-hydroxyacyl-CoA dehydrogenase / enoyl-CoA hydratase / 3-hydroxybutyryl-CoA epimerase: HW988_10475.
  (3S)-3-Hydroxyadipyl-CoA <=> 3-Oxoadipyl-CoA. (3S)-3-Hydroxyadipyl-CoA + NAD+ <=> 3-Oxoadipyl-CoA + NADH + H+ (R06941, EC 1.1.1.157, 1.1.1.35). Catalysed by 3-hydroxybutyryl-CoA dehydrogenase: HW988_10370; 3-hydroxyacyl-CoA dehydrogenase / enoyl-CoA hydratase / 3-hydroxybutyryl-CoA epimerase: HW988_10475.
  3-Oxoadipyl-CoA <=> Succinyl-CoA. Succinyl-CoA + Acetyl-CoA <=> CoA + 3-Oxoadipyl-CoA (R00829, EC 2.3.1.16). Catalysed by acetyl-CoA acyltransferase: HW988_10480.
  3,4-Dihydroxy-L-phenylalanine <=> 4,5-seco-Dopa. 3,4-Dihydroxy-L-phenylalanine + Oxygen <=> 4,5-seco-Dopa (R08836, EC 1.13.11.-). Catalysed by 4,5-DOPA dioxygenase extradiol: ygiD (HW988_14275).
  L-Tryptophan <=> L-Formylkynurenine. L-Tryptophan + Oxygen <=> L-Formylkynurenine (R00678, EC 1.13.11.11). Catalysed by tryptophan 2,3-dioxygenase: HW988_10615.
  Oxaloacetate <=> L-Aspartate. L-Aspartate + 2-Oxoglutarate <=> Oxaloacetate + L-Glutamate (R00355, EC 2.6.1.1). Catalysed by aspartate aminotransferase: HW988_02805.
  Anthraniloyl-CoA <=> 2-Methylquinolin-4-ol. Anthraniloyl-CoA + 2 Malonyl-CoA <=> 2-Methylquinolin-4-ol + 3 CO2 + 3 CoA (R12049, EC 2.3.1.-). Catalysed by acyl carrier protein: acpP (HW988_09565), HW988_13260, HW988_13290.
  Phosphoenolpyruvate + D-Erythrose 4-phosphate <=> 2-Dehydro-3-deoxy-D-arabino-heptonate 7-phosphate. Phosphoenolpyruvate + D-Erythrose 4-phosphate + H2O <=> 2-Dehydro-3-deoxy-D-arabino-heptonate 7-phosphate + Orthophosphate (R01826, EC 2.5.1.54). Catalysed by 3-deoxy-7-phosphoheptulonate synthase: aroF (HW988_17095).
  Shikimate 3-phosphate <=> 5-O-(1-Carboxyvinyl)-3-phosphoshikimate. Phosphoenolpyruvate + Shikimate 3-phosphate <=> Orthophosphate + 5-O-(1-Carboxyvinyl)-3-phosphoshikimate (R03460, EC 2.5.1.19). Catalysed by 3-phosphoshikimate 1-carboxyvinyltransferase: HW988_17140.
  5-O-(1-Carboxyvinyl)-3-phosphoshikimate <=> Chorismate. 5-O-(1-Carboxyvinyl)-3-phosphoshikimate <=> Chorismate + Orthophosphate (R01714, EC 4.2.3.5). Catalysed by chorismate synthase: aroC (HW988_17130).
  Acetate <=> Acetyl-CoA. ATP + Acetate + CoA <=> AMP + Diphosphate + Acetyl-CoA (R00235, EC 6.2.1.1). Catalysed by acetyl-CoA synthetase: HW988_02360, acs (HW988_06280).
  D-Glyceraldehyde 3-phosphate <=> 3-Phospho-D-glycerate. D-Glyceraldehyde 3-phosphate + NADP+ + H2O <=> 3-Phospho-D-glycerate + NADPH + H+ (R01058, EC 1.2.1.9). Catalysed by glyceraldehyde-3-phosphate dehydrogenase (NADP+): HW988_11180.
  Thiamin monophosphate <=> Thiamine. Thiamin monophosphate + H2O <=> Thiamine + Orthophosphate (R02135, EC 3.1.3.100). Catalysed by ribosome biogenesis GTPase / thiamine phosphate phosphatase: rsgA (HW988_05985).
  2-trans,6-trans-Farnesal <=> Farnesoic acid. 2-trans,6-trans-Farnesal + NAD+ + H2O <=> Farnesoic acid + NADH + H+ (R08146, EC 1.2.1.3). Catalysed by aldehyde dehydrogenase (NAD+): HW988_11275.
  L-Threonine <=> 2-Oxobutanoate. L-Threonine <=> 2-Oxobutanoate + Ammonia (R00996, EC 4.3.1.19). Catalysed by threonine dehydratase: HW988_14035.
  S-Adenosyl-L-homocysteine <=> S-Ribosyl-L-homocysteine. S-Adenosyl-L-homocysteine + H2O <=> S-Ribosyl-L-homocysteine + Adenine (R00194, EC 3.2.2.9). Catalysed by adenosylhomocysteine nucleosidase: HW988_15185.
  L-Tryptophan <=> 7-Chloro-L-tryptophan. L-Tryptophan + FADH2 + Cl- + Oxygen + H+ <=> 7-Chloro-L-tryptophan + FAD + 2 H2O (R09570, EC 1.14.19.9). Catalysed by tryptophan 7-halogenase: HW988_11105.
  7,8-Dihydroneopterin 3'-triphosphate <=> 6-Pyruvoyltetrahydropterin. 7,8-Dihydroneopterin 3'-triphosphate <=> 6-Pyruvoyltetrahydropterin + Triphosphate (R04286, EC 4.2.3.12). Catalysed by 6-pyruvoyltetrahydropterin/6-carboxytetrahydropterin synthase: HW988_09775, HW988_10305, queD.
  Ammonia <=> L-Glutamine. ATP + L-Glutamate + Ammonia <=> ADP + Orthophosphate + L-Glutamine (R00253, EC 6.3.1.2). Catalysed by glutamine synthetase: glnA (HW988_01295).
  (2R)-3-Sulfolactate <=> 3-Sulfopyruvate. (2R)-3-Sulfolactate + NAD+ <=> 3-Sulfopyruvate + NADH + H+ (R07136, EC 1.1.1.37). Catalysed by malate dehydrogenase: HW988_06600.
  3-Oxopropanoate <=> Acetyl-CoA. 3-Oxopropanoate + CoA + NAD+ <=> Acetyl-CoA + CO2 + NADH + H+ (R00705, EC 1.2.1.18, 1.2.1.27). Catalysed by malonate-semialdehyde dehydrogenase (acetylating) / methylmalonate-semialdehyde dehydrogenase: HW988_12865.
  3-Oxopropanoate <=> Acetyl-CoA. 3-Oxopropanoate + CoA + NADP+ <=> Acetyl-CoA + CO2 + NADPH + H+ (R00706, EC 1.2.1.18). Catalysed by malonate-semialdehyde dehydrogenase (acetylating) / methylmalonate-semialdehyde dehydrogenase: HW988_12865.
  4'-Dephosphorylated 1-PEtN-KDO-lipid A <=> H. pylori KDO-lipid A. 4'-Dephosphorylated 1-PEtN-KDO-lipid A + H2O <=> H. pylori KDO-lipid A + (R)-3-(Tetradecanoyloxy)hexadecanoic acid (R12204, EC 3.1.1.-). Catalysed by lipid A 3-O-deacylase: HW988_05445.
  L-Arginine <=> N2-Succinyl-L-arginine. Succinyl-CoA + L-Arginine <=> CoA + N2-Succinyl-L-arginine (R00832, EC 2.3.1.109). Catalysed by arginine N-succinyltransferase: HW988_00705.
  N-Succinyl-L-glutamate 5-semialdehyde <=> N-Succinyl-L-glutamate. N-Succinyl-L-glutamate 5-semialdehyde + NAD+ + H2O <=> N-Succinyl-L-glutamate + NADH + H+ (R05049, EC 1.2.1.71). Catalysed by succinylglutamic semialdehyde dehydrogenase: HW988_00710.
  L-Serine <=> Pyruvate. L-Serine <=> Pyruvate + Ammonia (R00220, EC 4.3.1.19). Catalysed by threonine dehydratase: HW988_14035.
  3-Aminopropanal <=> beta-Alanine. 3-Aminopropanal + NAD+ + H2O <=> beta-Alanine + NADH + H+ (R00904, EC 1.2.1.3). Catalysed by aldehyde dehydrogenase (NAD+): HW988_11275.
  CDP-glucose <=> CDP-4-dehydro-6-deoxy-D-glucose. CDP-glucose <=> CDP-4-dehydro-6-deoxy-D-glucose + H2O (R02426, EC 4.2.1.45). Catalysed by CDP-glucose 4,6-dehydratase: HW988_08510.
  L-Glutamate + L-Cysteine <=> gamma-L-Glutamyl-L-cysteine. ATP + L-Glutamate + L-Cysteine <=> ADP + Orthophosphate + gamma-L-Glutamyl-L-cysteine (R00894, EC 6.3.2.2). Catalysed by glutamate---cysteine ligase: gshA (HW988_18275).
  UDP-2-acetamido-2-deoxy-alpha-D-ribo-hex-3-uluronate <=> UDP-2-acetamido-3-amino-2,3-dideoxy-alpha-D-glucuronate. UDP-2-acetamido-2-deoxy-alpha-D-ribo-hex-3-uluronate + L-Glutamate <=> UDP-2-acetamido-3-amino-2,3-dideoxy-alpha-D-glucuronate + 2-Oxoglutarate (R10141, EC 2.6.1.98). Catalysed by UDP-2-acetamido-2-deoxy-ribo-hexuluronate aminotransferase: HW988_04335.
  1D-myo-Inositol 3-phosphate <=> myo-Inositol. 1D-myo-Inositol 3-phosphate + H2O <=> myo-Inositol + Orthophosphate (R01187, EC 3.1.3.25). Catalysed by myo-inositol-1(or 4)-monophosphatase: HW988_16495.
  N4-Acetylaminobutanal <=> 4-Acetamidobutanoate. N4-Acetylaminobutanal + NAD+ + H2O <=> 4-Acetamidobutanoate + NADH + H+ (R05050, EC 1.2.1.3). Catalysed by aldehyde dehydrogenase (NAD+): HW988_11275.
  1-Acyl-sn-glycerol 3-phosphate <=> Phosphatidate. Phosphatidate + CoA <=> 1-Acyl-sn-glycerol 3-phosphate + Acyl-CoA (R02241, EC 2.3.1.51). Catalysed by 1-acyl-sn-glycerol-3-phosphate acyltransferase: HW988_04410, HW988_10420.
  UDP-2-acetamido-2,6-dideoxy-beta-L-talose <=> UDP-N-acetyl-beta-L-fucosamine (R10676, EC 5.1.3.28). Catalysed by UDP-N-acetyl-L-fucosamine synthase: wecB (HW988_08685).
  2,5-Dioxopentanoate <=> 2-Oxoglutarate. 2,5-Dioxopentanoate + NADP+ + H2O <=> 2-Oxoglutarate + NADPH + H+ (R00264, EC 1.2.1.3). Catalysed by aldehyde dehydrogenase (NAD+): HW988_11275.
  (S)-1-Pyrroline-5-carboxylate <=> L-Proline. L-Proline + NAD+ <=> (S)-1-Pyrroline-5-carboxylate + NADH + H+ (R01248, EC 1.5.1.2). Catalysed by pyrroline-5-carboxylate reductase: HW988_02175.
  D-glycero-alpha-D-manno-Heptose 7-phosphate <=> D-glycero-alpha-D-manno-Heptose 1,7-bisphosphate. D-glycero-alpha-D-manno-Heptose 7-phosphate + ATP <=> D-glycero-alpha-D-manno-Heptose 1,7-bisphosphate + ADP (R09770, EC 2.7.1.168). Catalysed by D-glycero-alpha-D-manno-heptose-7-phosphate kinase: HW988_14160, HW988_18085.
  N-Acetylmuramate <=> N-Acetylmuramic acid alpha-1-phosphate. N-Acetylmuramate + ATP <=> N-Acetylmuramic acid alpha-1-phosphate + ADP (R11024, EC 2.7.1.221). Catalysed by N-acetylmuramate 1-kinase: HW988_18385.
  dTDP-4-oxo-6-deoxy-D-glucose <=> dTDP-4-amino-4,6-dideoxy-D-galactose. dTDP-4-amino-4,6-dideoxy-D-galactose + 2-Oxoglutarate <=> dTDP-4-oxo-6-deoxy-D-glucose + L-Glutamate (R04438, EC 2.6.1.59). Catalysed by dTDP-4-amino-4,6-dideoxygalactose transaminase: rffA (HW988_10275).
  3-Phospho-D-glycerate <=> 3-Phosphonooxypyruvate. 3-Phospho-D-glycerate + NAD+ <=> 3-Phosphonooxypyruvate + NADH + H+ (R01513, EC 1.1.1.95). Catalysed by D-3-phosphoglycerate dehydrogenase / 2-oxoglutarate reductase: serA (HW988_04425), HW988_07175.

This pathway is Metabolic pathways - Bdellovibrio sp. KM01.
KEGG pathway bdk01100
